incomplete reductive TCA cycle in an organism or community that the file does not name
Subsystem of akk_GCF_018847155.1 (Zhangjyfree/fast-mic-manuscript), a genome-scale metabolic model of an organism or community that the file does not name. It holds 13 reactions and 5 genes.

1. (S)-malate:NAD+ oxidoreductase, EC 1.1.1.37
   NAD + L-Malate <=> H+ + NADH + Oxaloacetate  (cytosol)
   Genes: NZ_CP072024_1_1614

2. (S)-malate hydro-lyase (fumarate-forming), EC 4.2.1.2
   L-Malate <=> H2O + Fumarate  (cytosol)
   Genes: NZ_CP072024_1_2331

3. fumarate reductase, EC 1.3.5.1
   Fumarate + Menaquinol 8 => Succinate + Menaquinone 8  (cytosol)
   Genes: NZ_CP072024_1_649

4. Succinate:CoA ligase (ADP-forming), EC 6.2.1.5
   ATP + CoA + Succinate <=> Phosphate + ADP + Succinyl-CoA  (cytosol)
   Genes: NZ_CP072024_1_1889 and NZ_CP072024_1_1890

5. 2-oxoglutarate synthase, EC 1.2.7.3
   H+ + CO2 + Succinyl-CoA + 2 Reducedferredoxin <=> CoA + 2-Oxoglutarate + 2 Oxidizedferredoxin  (cytosol)

6. pyruvate ferredoxin oxidoreductase, EC 1.2.7.1
   H+ + CO2 + Acetyl-CoA + 2 Reducedferredoxin <=> Pyruvate + CoA + 2 Oxidizedferredoxin  (cytosol)

7. fumarate reductase complex (i.e. FRD, involved in anaerobic respiration, repressed in aerobic respiration), EC 1.3.5.1
   Succinate + Ubiquinone-8 => Fumarate + Ubiquinol-8  (cytosol)
   Genes: NZ_CP072024_1_649

8. fumarate reductase, EC 1.3.5.1
   Fumarate + 2-Demethylmenaquinol 8 => Succinate + 2-Demethylmenaquinone 8  (cytosol)
   Genes: NZ_CP072024_1_649

9. Succinic dehydrogenase, EC 1.3.5.1
   Succinate + Ubiquinone-6 => Fumarate + Ubiquinol-6  (cytosol)
   Genes: NZ_CP072024_1_649

10. fumarate reductase, EC 1.3.5.1
   Fumarate + Menaquinol6 => Succinate + Menaquinone6  (cytosol)
   Genes: NZ_CP072024_1_649

11. succinate dehydrogenase (menaquinol 7:0 proton), EC 1.3.5.1
   Fumarate [cytosol] + mql7 [extracellular space] <=> Succinate [cytosol] + Menaquinone 7 [extracellular space]
   Genes: NZ_CP072024_1_649

12. succinate dehydrogenase (methylmenaquinol 7: 0proton), EC 1.3.5.1
   Fumarate [cytosol] + methymenaquinol 7 [extracellular space] => Succinate [cytosol] + methylmenaquinone 7 [extracellular space]
   Genes: NZ_CP072024_1_649

13. Itaconate:CoA ligase (ADP-forming), EC 6.2.1.5
   H+ + ATP + CoA + Itaconate <=> Phosphate + ADP + Itaconyl-CoA  (cytosol)
   Genes: NZ_CP072024_1_1889 and NZ_CP072024_1_1890